Metabolic pathways - Vibrio parahaemolyticus BB22OP (part 6 of 9)
KEGG pathway vpb01100
Organism: Vibrio parahaemolyticus BB22OP (Prokaryotes > Bacteria > other Gammaproteobacteria > Vibrio)
Genes are placed on KEGG's reference pathway by orthology. The organism may not use every step.

[Further reactions]
- 3-Hydroxypropionyl-CoA <=> Propenoyl-CoA. 3-Hydroxypropionyl-CoA <=> Propenoyl-CoA + H2O (R03045, EC 4.2.1.17). Catalysed by 3-hydroxyacyl-CoA dehydrogenase / enoyl-CoA hydratase / 3-hydroxybutyryl-CoA epimerase: VPBB_2026; 3-hydroxyacyl-CoA dehydrogenase / enoyl-CoA hydratase / 3-hydroxybutyryl-CoA epimerase / enoyl-CoA isomerase: VPBB_0029.
- Propenoyl-CoA <=> Propanoyl-CoA. Propanoyl-CoA + NADP+ <=> Propenoyl-CoA + NADPH + H+ (R00919, EC 1.3.1.-). Catalysed by acrylyl-CoA reductase (NADPH): VPBB_0027.
- Acetaldehyde <=> Acetyl-CoA. Acetaldehyde + CoA + NAD+ <=> Acetyl-CoA + NADH + H+ (R00228, EC 1.2.1.10). Catalysed by acetaldehyde dehydrogenase / alcohol dehydrogenase: VPBB_1956.
- 3-Oxo-OPC8-CoA <=> OPC6-CoA. OPC6-CoA + Acetyl-CoA <=> CoA + 3-Oxo-OPC8-CoA (R07891, EC 2.3.1.16). Catalysed by acetyl-CoA acyltransferase: VPBB_0028, VPBB_2027.
- 3-Oxo-OPC6-CoA <=> OPC4-CoA. OPC4-CoA + Acetyl-CoA <=> CoA + 3-Oxo-OPC6-CoA (R07895, EC 2.3.1.16). Catalysed by acetyl-CoA acyltransferase: VPBB_0028, VPBB_2027.
- 3-Oxo-OPC4-CoA <=> (+)-7-Isojasmonic acid CoA. (+)-7-Isojasmonic acid CoA + Acetyl-CoA <=> CoA + 3-Oxo-OPC4-CoA (R07899, EC 2.3.1.16). Catalysed by acetyl-CoA acyltransferase: VPBB_0028, VPBB_2027.
- Acetoacetyl-CoA <=> (R)-3-Hydroxybutanoyl-CoA. (R)-3-Hydroxybutanoyl-CoA + NADP+ <=> Acetoacetyl-CoA + NADPH + H+ (R01977, EC 1.1.1.36). Catalysed by acetoacetyl-CoA reductase: VPBB_A1105.
- 2-Oxoglutarate <=> L-Glutamate. L-Glutamate + NADP+ + H2O <=> 2-Oxoglutarate + Ammonia + NADPH + H+ (R00248, EC 1.4.1.13). Catalysed by glutamate synthase (NADPH) large chain: VPBB_0461, VPBB_0463; glutamate synthase (NADPH) small chain: VPBB_0460, VPBB_0462, VPBB_1125.
- 5'-Methylthioadenosine <=> 5-Methylthio-D-ribose. 5'-Methylthioadenosine + H2O <=> Adenine + 5-Methylthio-D-ribose (R01401, EC 3.2.2.9). Catalysed by adenosylhomocysteine nucleosidase: VPBB_0458, VPBB_A0993.
- 5'-Methylthioadenosine <=> S-Methyl-5-thio-D-ribose 1-phosphate. 5'-Methylthioadenosine + Orthophosphate <=> Adenine + S-Methyl-5-thio-D-ribose 1-phosphate (R01402, EC 2.4.2.28). Catalysed by purine-nucleoside/S-methyl-5'-thioadenosine phosphorylase / adenosine deaminase: VPBB_0533.
- 4-Methylthio-2-oxobutanoic acid <=> L-Methionine. 4-Methylthio-2-oxobutanoic acid + L-Glutamate <=> L-Methionine + 2-Oxoglutarate (R07396, EC 2.6.1.57). Catalysed by aromatic-amino-acid transaminase: VPBB_1741.
- (S)-3-Hydroxy-3-methylglutaryl-CoA <=> (R)-Mevalonate. (R)-Mevalonate + CoA + 2 NADP+ <=> (S)-3-Hydroxy-3-methylglutaryl-CoA + 2 NADPH + 2 H+ (R02082, EC 1.1.1.34). Catalysed by hydroxymethylglutaryl-CoA reductase (NADPH): VPBB_A0880.
- trans-Anhydromevalonate 5-phosphate <=> Isopentenyl phosphate. trans-Anhydromevalonate 5-phosphate <=> Isopentenyl phosphate + CO2 (R12895, EC 4.1.1.126). Catalysed by flavin prenyltransferase: VPBB_0325.
- CTP + D-Ribitol 5-phosphate <=> CDP-ribitol. CTP + D-Ribitol 5-phosphate <=> Diphosphate + CDP-ribitol (R02921, EC 2.7.7.40). Catalysed by D-ribitol-5-phosphate cytidylyltransferase: VPBB_1244.
- L-Lysine <=> D-Lysine (R00460, EC 5.1.1.10). Catalysed by amino-acid racemase: VPBB_2698.
- L-2-Aminoadipate <=> 2-Oxoadipate. L-2-Aminoadipate + 2-Oxoglutarate <=> 2-Oxoadipate + L-Glutamate (R01939, EC 2.6.1.39). Catalysed by 2-aminoadipate transaminase: VPBB_A0370.
- (R)-2-Hydroxyglutarate <=> 2-Oxoglutarate (R13036, EC 1.1.-.-). Catalysed by (R)-2-hydroxyglutarate dehydrogenase: VPBB_1194.
- Uridine <=> alpha-D-Ribose 1-phosphate. Uridine + Orthophosphate <=> Uracil + alpha-D-Ribose 1-phosphate (R01876, EC 2.4.2.2, 2.4.2.3). Catalysed by uridine phosphorylase: VPBB_0916, VPBB_A0983; purine/pyrimidine-nucleoside phosphorylase: VPBB_A0050.
- 5-Carboxy-2-pentenoyl-CoA <=> (3S)-3-Hydroxyadipyl-CoA. 5-Carboxy-2-pentenoyl-CoA + H2O <=> (3S)-3-Hydroxyadipyl-CoA (R06942, EC 4.2.1.17). Catalysed by 3-hydroxyacyl-CoA dehydrogenase / enoyl-CoA hydratase / 3-hydroxybutyryl-CoA epimerase: VPBB_2026; 3-hydroxyacyl-CoA dehydrogenase / enoyl-CoA hydratase / 3-hydroxybutyryl-CoA epimerase / enoyl-CoA isomerase: VPBB_0029.
- (3S)-3-Hydroxyadipyl-CoA <=> 3-Oxoadipyl-CoA. (3S)-3-Hydroxyadipyl-CoA + NAD+ <=> 3-Oxoadipyl-CoA + NADH + H+ (R06941, EC 1.1.1.35). Catalysed by 3-hydroxyacyl-CoA dehydrogenase / enoyl-CoA hydratase / 3-hydroxybutyryl-CoA epimerase: VPBB_2026; 3-hydroxyacyl-CoA dehydrogenase / enoyl-CoA hydratase / 3-hydroxybutyryl-CoA epimerase / enoyl-CoA isomerase: VPBB_0029.
- 3-Oxoadipyl-CoA <=> Succinyl-CoA. Succinyl-CoA + Acetyl-CoA <=> CoA + 3-Oxoadipyl-CoA (R00829, EC 2.3.1.16). Catalysed by acetyl-CoA acyltransferase: VPBB_0028, VPBB_2027.
- Oxaloacetate <=> L-Aspartate. L-Aspartate + 2-Oxoglutarate <=> Oxaloacetate + L-Glutamate (R00355, EC 2.6.1.1). Catalysed by aspartate aminotransferase: VPBB_A0858.
- Pyruvate <=> L-Alanine. L-Alanine + 2-Oxoglutarate <=> Pyruvate + L-Glutamate (R00258, EC 2.6.1.2). Catalysed by alanine-synthesizing transaminase: VPBB_0885.
- N-Acetyl-L-citrulline <=> L-Citrulline. N-Acetyl-L-citrulline + H2O <=> Acetate + L-Citrulline (R09107, EC 3.5.1.16). Catalysed by acetylornithine deacetylase: VPBB_2617.
- Anthraniloyl-CoA <=> 2-Methylquinolin-4-ol. Anthraniloyl-CoA + 2 Malonyl-CoA <=> 2-Methylquinolin-4-ol + 3 CO2 + 3 CoA (R12049, EC 2.3.1.-). Catalysed by acyl carrier protein: VPBB_0853, VPBB_0854, VPBB_1887.
- Indoleglycerol phosphate <=> Indole. Indoleglycerol phosphate <=> Indole + D-Glyceraldehyde 3-phosphate (R02340, EC 4.2.1.20). Catalysed by tryptophan synthase alpha chain: VPBB_1802; tryptophan synthase beta chain: VPBB_1801, VPBB_A0534.
- Acetate <=> Acetyl-CoA. ATP + Acetate + CoA <=> AMP + Diphosphate + Acetyl-CoA (R00235, EC 6.2.1.1). Catalysed by acetyl-CoA synthetase: VPBB_2727.
- 5,10-Methylenetetrahydrofolate <=> 5-Methyltetrahydrofolate. 5-Methyltetrahydrofolate + NAD+ <=> 5,10-Methylenetetrahydrofolate + NADH + H+ (R07168, EC 1.5.1.54). Catalysed by methylenetetrahydrofolate reductase (NADH): VPBB_2620.
- 2-Dehydro-3-deoxy-D-gluconate <=> 2-Dehydro-3-deoxy-6-phospho-D-gluconate. ATP + 2-Dehydro-3-deoxy-D-gluconate <=> ADP + 2-Dehydro-3-deoxy-6-phospho-D-gluconate (R01541, EC 2.7.1.45). Catalysed by 2-dehydro-3-deoxygluconokinase: VPBB_A0075.
- Thiamin monophosphate <=> Thiamine. Thiamin monophosphate + H2O <=> Thiamine + Orthophosphate (R02135, EC 3.1.3.1, 3.1.3.100). Catalysed by alkaline phosphatase: VPBB_1983, VPBB_A0977; ribosome biogenesis GTPase / thiamine phosphate phosphatase: VPBB_2674, VPBB_A1493.
- UDP-N-acetyl-alpha-D-glucosamine <=> UDP-2-acetamido-4-dehydro-2,6-dideoxyglucose. UDP-N-acetyl-alpha-D-glucosamine <=> UDP-2-acetamido-4-dehydro-2,6-dideoxyglucose + H2O (R10266, EC 4.2.1.135). Catalysed by UDP-N-acetylglucosamine 4,6-dehydratase: VPBB_0247.
- Starch <=> Maltodextrin. Starch + n H2O <=> (n+1) Maltodextrin (R11261, EC 3.2.1.68). Catalysed by isoamylase: VPBB_A1508.
- L-Threonine <=> 2-Oxobutanoate. L-Threonine <=> 2-Oxobutanoate + Ammonia (R00996, EC 4.3.1.19). Catalysed by threonine dehydratase: VPBB_2911.
- (Gal)1 (GlcNAc)2 (S)1 <=> (Gal)1 (GlcNAc)1 (S)1. G13074 + H2O <=> G01391 + N-Acetyl-D-glucosamine (R07809, EC 3.2.1.52). Catalysed by hexosaminidase: VPBB_0723, VPBB_2312.
- (Gal)1 (GlcNAc)2 (S)2 <=> (Gal)1 (GlcNAc)1 (S)1. G13073 + H2O <=> G01391 + N-Acetyl-D-glucosamine 6-sulfate (R07810, EC 3.2.1.52). Catalysed by hexosaminidase: VPBB_0723, VPBB_2312.
- 7,8-Dihydroneopterin 3'-triphosphate <=> 6-Pyruvoyltetrahydropterin. 7,8-Dihydroneopterin 3'-triphosphate <=> 6-Pyruvoyltetrahydropterin + Triphosphate (R04286, EC 4.2.3.12). Catalysed by 6-pyruvoyltetrahydropterin/6-carboxytetrahydropterin synthase: VPBB_1734.
- Ammonia <=> L-Glutamine. ATP + L-Glutamate + Ammonia <=> ADP + Orthophosphate + L-Glutamine (R00253, EC 6.3.1.2). Catalysed by glutamine synthetase: VPBB_0111.
- (2R)-3-Sulfolactate <=> 3-Sulfopyruvate. (2R)-3-Sulfolactate + NAD+ <=> 3-Sulfopyruvate + NADH + H+ (R07136, EC 1.1.1.37). Catalysed by malate dehydrogenase: VPBB_0334.
- 3-Oxopropanoate <=> Acetyl-CoA. 3-Oxopropanoate + CoA + NAD+ <=> Acetyl-CoA + CO2 + NADH + H+ (R00705, EC 1.2.1.18, 1.2.1.27). Catalysed by malonate-semialdehyde dehydrogenase (acetylating) / methylmalonate-semialdehyde dehydrogenase: VPBB_A0567, VPBB_A1025.
- 3-Oxopropanoate <=> Acetyl-CoA. 3-Oxopropanoate + CoA + NADP+ <=> Acetyl-CoA + CO2 + NADPH + H+ (R00706, EC 1.2.1.18). Catalysed by malonate-semialdehyde dehydrogenase (acetylating) / methylmalonate-semialdehyde dehydrogenase: VPBB_A0567, VPBB_A1025.
- O-Phospho-L-homoserine <=> L-Threonine. O-Phospho-L-homoserine + H2O <=> L-Threonine + Orthophosphate (R01466, EC 4.2.3.1). Catalysed by threonine synthase: VPBB_0474.
- Reduced FMN <=> FMN. Reduced FMN + NAD+ <=> FMN + NADH + H+ (R05705, EC 1.5.1.41). Catalysed by NAD(P)H-flavin reductase: VPBB_2829.
- 5-Carboxymethyl-2-hydroxymuconate <=> 5-Carboxy-2-oxohept-3-enedioate (R04379, EC 5.3.3.10). Catalysed by 5-carboxymethyl-2-hydroxymuconate isomerase: VPBB_0253.
- Ascorbate <=> L-Ascorbate 6-phosphate. Protein N(pi)-phospho-L-histidine + Ascorbate <=> Protein histidine + L-Ascorbate 6-phosphate (R07671, EC 2.7.1.194). Catalysed by ascorbate PTS system EIIA or EIIAB component: VPBB_A0213; ascorbate PTS system EIIB component: VPBB_A0212; ascorbate PTS system EIIC component: VPBB_A0211.
- L-Ribulose 5-phosphate <=> D-Xylulose 5-phosphate (R05850, EC 5.1.3.4). Catalysed by L-ribulose-5-phosphate 4-epimerase: VPBB_A1537.
- 1-Dephospho-KDO2-lipid A <=> 1-PEtN-KDO2-lipid A. Phosphatidylethanolamine + 1-Dephospho-KDO2-lipid A <=> Diacylglycerol + 1-PEtN-KDO2-lipid A (R12202, EC 2.7.8.43). Catalysed by lipid A ethanolaminephosphotransferase: VPBB_A1160.
- 4'-Dephosphorylated 1-PEtN-KDO-lipid A <=> H. pylori KDO-lipid A. 4'-Dephosphorylated 1-PEtN-KDO-lipid A + H2O <=> H. pylori KDO-lipid A + (R)-3-(Tetradecanoyloxy)hexadecanoic acid (R12204, EC 3.1.1.-). Catalysed by lipid A 3-O-deacylase: VPBB_0945.
- L-Serine <=> Pyruvate. L-Serine <=> Pyruvate + Ammonia (R00220, EC 4.3.1.17, 4.3.1.19). Catalysed by L-serine dehydratase: VPBB_1731, VPBB_A0234; threonine dehydratase: VPBB_2911.
- 8-Amino-7-(carboxyamino)nonanoate <=> Dethiobiotin. 8-Amino-7-(carboxyamino)nonanoate + ATP <=> Dethiobiotin + ADP + Orthophosphate (R12934, EC 6.3.3.3). Catalysed by dethiobiotin synthetase: VPBB_1044.
- UDP-2-acetamido-3-amino-2,3-dideoxy-alpha-D-glucuronate <=> UDP-2,3-diacetamido-2,3-dideoxy-alpha-D-glucuronate. Acetyl-CoA + UDP-2-acetamido-3-amino-2,3-dideoxy-alpha-D-glucuronate <=> CoA + UDP-2,3-diacetamido-2,3-dideoxy-alpha-D-glucuronate (R10100, EC 2.3.1.201). Catalysed by UDP-2-acetamido-3-amino-2,3-dideoxy-glucuronate N-acetyltransferase: VPBB_0207.
- S-Adenosyl-L-methionine <=> S-Adenosyl-L-homocysteine. S-Adenosyl-L-methionine + DNA cytosine <=> S-Adenosyl-L-homocysteine + 5-Methylcytosine in DNA (R04858, EC 2.1.1.37). Catalysed by DNA (cytosine-5)-methyltransferase 1: VPBB_0181.
- 1D-myo-Inositol 3-phosphate <=> myo-Inositol. 1D-myo-Inositol 3-phosphate + H2O <=> myo-Inositol + Orthophosphate (R01187, EC 3.1.3.25). Catalysed by myo-inositol-1(or 4)-monophosphatase: VPBB_0565.
- (S)-Malate <=> Pyruvate + CO2. (S)-Malate + NADP+ <=> Pyruvate + CO2 + NADPH + H+ (R00216, EC 1.1.1.40). Catalysed by malate dehydrogenase (oxaloacetate-decarboxylating)(NADP+): VPBB_2624.
- sn-Glycerol 3-phosphate <=> 1-Acyl-sn-glycerol 3-phosphate. sn-Glycerol 3-phosphate + Acyl-CoA <=> 1-Acyl-sn-glycerol 3-phosphate + CoA (R00851, EC 2.3.1.15). Catalysed by glycerol-3-phosphate O-acyltransferase: VPBB_2785.
- 1-Acyl-sn-glycerol 3-phosphate <=> Phosphatidate. Phosphatidate + CoA <=> 1-Acyl-sn-glycerol 3-phosphate + Acyl-CoA (R02241, EC 2.3.1.51). Catalysed by 1-acyl-sn-glycerol-3-phosphate acyltransferase: VPBB_2477.
- (S)-1-Pyrroline-5-carboxylate <=> L-Proline. L-Proline + NAD+ <=> (S)-1-Pyrroline-5-carboxylate + NADH + H+ (R01248, EC 1.5.1.2). Catalysed by pyrroline-5-carboxylate reductase: VPBB_2437.
- 1,6-Anhydro-N-acetyl-beta-muramate <=> N-Acetylmuramic acid 6-phosphate. ATP + 1,6-Anhydro-N-acetyl-beta-muramate + H2O <=> ADP + N-Acetylmuramic acid 6-phosphate (R12755, EC 2.7.1.170). Catalysed by anhydro-N-acetylmuramic acid kinase: VPBB_0518.
- Prephenate <=> 3-(4-Hydroxyphenyl)pyruvate. Prephenate + NAD+ <=> 3-(4-Hydroxyphenyl)pyruvate + CO2 + NADH + H+ (R01728, EC 1.3.1.12). Catalysed by chorismate mutase / prephenate dehydrogenase: VPBB_0521.
- Prephenate <=> L-Arogenate. Oxaloacetate + L-Arogenate <=> L-Aspartate + Prephenate (R01731, EC 2.6.1.57). Catalysed by aromatic-amino-acid transaminase: VPBB_1741.
- alpha-D-Glucose 6-phosphate <=> D-Glucose 1-phosphate. D-Glucose 1-phosphate <=> alpha-D-Glucose 6-phosphate (R00959, EC 5.4.2.2). Catalysed by phosphoglucomutase: VPBB_0796.
- L-Ornithine <=> D-Ornithine (R00672, EC 5.1.1.10). Catalysed by amino-acid racemase: VPBB_2698.
- L-Arogenate <=> L-Phenylalanine. L-Arogenate <=> L-Phenylalanine + H2O + CO2 (R00691, EC 4.2.1.51, 4.2.1.91). Catalysed by cyclohexadienyl dehydratase: VPBB_2914; chorismate mutase / prephenate dehydratase: VPBB_0528.
- N-Acetyl-D-glucosamine <=> N-Acetyl-D-glucosamine 6-phosphate. ATP + N-Acetyl-D-glucosamine <=> ADP + N-Acetyl-D-glucosamine 6-phosphate (R01201, EC 2.7.1.59). Catalysed by N-acetylglucosamine kinase: VPBB_1402.
- L-Ornithine <=> Putrescine. L-Ornithine <=> Putrescine + CO2 (R00670, EC 4.1.1.17). Catalysed by ornithine decarboxylase: VPBB_A1499.
- Thiosulfate <=> Tetrathionate. 2 Thiosulfate + 2 Ferricytochrome c <=> Tetrathionate + 2 Ferrocytochrome c (R00029, EC 1.8.2.2). Catalysed by thiosulfate dehydrogenase: VPBB_1852.
- Hexadecanoic acid <=> Palmitoyl-CoA. ATP + Hexadecanoic acid + CoA <=> AMP + Palmitoyl-CoA + Diphosphate (R01280, EC 6.2.1.3). Catalysed by long-chain-fatty-acid---CoA ligase: VPBB_0359, VPBB_0824, VPBB_1804, VPBB_A1052.
- D-Ribose 5-phosphate <=> 5-Phospho-alpha-D-ribose 1-diphosphate. ATP + D-Ribose 5-phosphate <=> AMP + 5-Phospho-alpha-D-ribose 1-diphosphate (R01049, EC 2.7.6.1). Catalysed by ribose-phosphate pyrophosphokinase: VPBB_0708.
- Hydrogen sulfide <=> Sulfur. Hydrogen sulfide + 2 Ferricytochrome c <=> Sulfur + 2 Ferrocytochrome c + 2 H+ (R09499, EC 1.8.2.3). Catalysed by cytochrome subunit of sulfide dehydrogenase: VPBB_1145.
- 2-Oxoadipate <=> Glutaryl-CoA. 2-Oxoadipate + CoA + NAD+ <=> Glutaryl-CoA + CO2 + NADH + H+ (R01933, EC 1.2.1.-). Catalysed by dihydrolipoyl dehydrogenase: VPBB_2339; 2-oxoglutarate dehydrogenase E2 component (dihydrolipoamide succinyltransferase): VPBB_0805.
- Malonyl-[acyl-carrier protein] + Hexadecanoyl-[acp] <=> 3-Oxostearoyl-[acp]. Hexadecanoyl-[acp] + Malonyl-[acyl-carrier protein] <=> 3-Oxostearoyl-[acp] + Acyl-carrier protein + CO2 (R07762, EC 2.3.1.179, 2.3.1.41). Catalysed by 3-oxoacyl-[acyl-carrier-protein] synthase I: VPBB_0843, VPBB_2013; 3-oxoacyl-[acyl-carrier-protein] synthase II: VPBB_0840, VPBB_1886.
- 3-Oxostearoyl-[acp] <=> (3R)-3-Hydroxyoctadecanoyl-[acyl-carrier protein]. 3-Oxostearoyl-[acp] + NADPH + H+ <=> (3R)-3-Hydroxyoctadecanoyl-[acyl-carrier protein] + NADP+ (R07763, EC 1.1.1.100). Catalysed by 3-oxoacyl-[acyl-carrier protein] reductase: VPBB_0841, VPBB_1888, VPBB_A0572, VPBB_A1020, VPBB_A1186.
- (3R)-3-Hydroxyoctadecanoyl-[acyl-carrier protein] <=> (2E)-Octadecenoyl-[acp]. (3R)-3-Hydroxyoctadecanoyl-[acyl-carrier protein] <=> (2E)-Octadecenoyl-[acp] + H2O (R07764, EC 2.3.1.-, 4.2.1.-). Catalysed by 3-hydroxyacyl-[acyl-carrier-protein] dehydratase: VPBB_2123.
- Retinol <=> Retinal. Retinol + NAD+ <=> Retinal + NADH + H+ (R02124, EC 1.1.1.1). Catalysed by S-(hydroxymethyl)glutathione dehydrogenase / alcohol dehydrogenase: VPBB_A0064.
- CoA <=> Acyl-carrier protein. CoA + Apo-[acyl-carrier protein] <=> Adenosine 3',5'-bisphosphate + Acyl-carrier protein (R01625, EC 2.7.8.7). Catalysed by holo-[acyl-carrier protein] synthase: VPBB_2391.
- Acyl-carrier protein <=> Pantetheine 4'-phosphate. Acyl-carrier protein + H2O <=> Pantetheine 4'-phosphate + Apo-[acyl-carrier protein] (R01623, EC 3.1.4.14). Catalysed by acyl carrier protein phosphodiesterase: VPBB_A0788.
- Pantetheine 4'-phosphate <=> Dephospho-CoA. Dephospho-CoA + H2O <=> Pantetheine 4'-phosphate + AMP (R03036, EC 3.6.1.9). Catalysed by nucleoside triphosphate diphosphatase: VPBB_2387.
- Acetoacetyl-CoA <=> Acetoacetate. ATP + Acetoacetate + CoA <=> AMP + Diphosphate + Acetoacetyl-CoA (R01357, EC 6.2.1.16). Catalysed by acetoacetyl-CoA synthetase: VPBB_A0525, VPBB_A1058.
- (S)-3-Hydroxybutanoyl-CoA <=> (R)-3-Hydroxybutanoyl-CoA (R03276, EC 5.1.2.3). Catalysed by 3-hydroxyacyl-CoA dehydrogenase / enoyl-CoA hydratase / 3-hydroxybutyryl-CoA epimerase: VPBB_2026; 3-hydroxyacyl-CoA dehydrogenase / enoyl-CoA hydratase / 3-hydroxybutyryl-CoA epimerase / enoyl-CoA isomerase: VPBB_0029.
- (R)-3-Hydroxybutanoyl-CoA <=> Poly-beta-hydroxybutyrate. n (R)-3-Hydroxybutanoyl-CoA <=> Poly-beta-hydroxybutyrate + n CoA (R04254, EC 2.3.1.304). Catalysed by poly[(R)-3-hydroxyalkanoate] polymerase subunit PhaC: VPBB_A1102.
- Crotonoyl-CoA <=> Butanoyl-CoA. Butanoyl-CoA + NAD+ <=> Crotonoyl-CoA + NADH + H+ (R01171, EC 1.3.1.44). Catalysed by enoyl-[acyl-carrier protein] reductase / trans-2-enoyl-CoA reductase (NAD+): VPBB_1155, VPBB_A0817.
- 3-Oxopropanoate <=> beta-Alanine. beta-Alanine + 2-Oxoglutarate <=> 3-Oxopropanoate + L-Glutamate (R00908, EC 2.6.1.19). Catalysed by 4-aminobutyrate aminotransferase / (S)-3-amino-2-methylpropionate transaminase / 5-aminovalerate transaminase: VPBB_1629.
- Propanoyl-CoA <=> Propanoyl phosphate. Propanoyl-CoA + Orthophosphate <=> Propanoyl phosphate + CoA (R00921, EC 2.3.1.8). Catalysed by phosphate acetyltransferase: VPBB_1919.
- Propanoyl-CoA <=> 2-Methylacetoacetyl-CoA. Propanoyl-CoA + Acetyl-CoA <=> CoA + 2-Methylacetoacetyl-CoA (R00927, EC 2.3.1.16). Catalysed by acetyl-CoA acyltransferase: VPBB_0028, VPBB_2027.
- Propanoyl-CoA <=> Enzyme N6-(S-propyldihydrolipoyl)lysine. Propanoyl-CoA + Enzyme N6-(dihydrolipoyl)lysine <=> CoA + Enzyme N6-(S-propyldihydrolipoyl)lysine (R10998, EC 2.3.1.168). Catalysed by 2-oxoisovalerate dehydrogenase E2 component (dihydrolipoyl transacylase): VPBB_A0593.
- 2,5-Dichloro-4-oxohex-2-enedioate <=> 2,5-Dichloro-carboxymethylenebut-2-en-4-olide. 2,5-Dichloro-carboxymethylenebut-2-en-4-olide + H2O <=> 2,5-Dichloro-4-oxohex-2-enedioate (R06835, EC 3.1.1.45). Catalysed by carboxymethylenebutenolidase: VPBB_A0966.
- Fumarate <=> L-Aspartate. L-Aspartate <=> Fumarate + Ammonia (R00490, EC 4.3.1.1). Catalysed by aspartate ammonia-lyase: VPBB_2713.
- L-Glutamate <=> L-Glutamine. L-Glutamine + H2O <=> L-Glutamate + Ammonia (R00256, EC 3.5.1.2, 6.3.5.5). Catalysed by glutaminase: VPBB_2443; carbamoyl-phosphate synthase large subunit: VPBB_0451; carbamoyl-phosphate synthase small subunit: VPBB_0450.
- L-Glutamate <=> D-Glutamate (R00260, EC 5.1.1.3). Catalysed by glutamate racemase: VPBB_2775.
- 2-Oxoglutarate <=> L-Glutamate. 2 L-Glutamate + NADP+ <=> L-Glutamine + 2-Oxoglutarate + NADPH + H+ (R00114, EC 1.4.1.13). Catalysed by glutamate synthase (NADPH) large chain: VPBB_0461, VPBB_0463; glutamate synthase (NADPH) small chain: VPBB_0460, VPBB_0462, VPBB_1125.
- L-Glutamate <=> (S)-1-Pyrroline-5-carboxylate. (S)-1-Pyrroline-5-carboxylate + NAD+ + 2 H2O <=> L-Glutamate + NADH + H+ (R00707, EC 1.2.1.88). Catalysed by RHH-type transcriptional regulator, proline utilization regulon repressor / proline dehydrogenase / delta 1-pyrroline-5-carboxylate dehydrogenase: VPBB_A1577.
- 2-Oxoglutarate <=> L-Glutamate. L-Glutamate + NAD+ + H2O <=> 2-Oxoglutarate + Ammonia + NADH + H+ (R00243, EC 1.4.1.2). Catalysed by glutamate dehydrogenase: VPBB_1463.
- (4R)-4-Hydroxy-2-oxoglutarate <=> L-erythro-4-Hydroxyglutamate. L-erythro-4-Hydroxyglutamate + 2-Oxoglutarate <=> (4R)-4-Hydroxy-2-oxoglutarate + L-Glutamate (R05052, EC 2.6.1.1). Catalysed by aspartate aminotransferase: VPBB_A0858.
- L-erythro-4-Hydroxyglutamate <=> L-1-Pyrroline-3-hydroxy-5-carboxylate. L-1-Pyrroline-3-hydroxy-5-carboxylate + NAD+ + 2 H2O <=> L-erythro-4-Hydroxyglutamate + NADH + H+ (R04444, EC 1.2.1.88). Catalysed by RHH-type transcriptional regulator, proline utilization regulon repressor / proline dehydrogenase / delta 1-pyrroline-5-carboxylate dehydrogenase: VPBB_A1577.
- L-erythro-4-Hydroxyglutamate <=> L-1-Pyrroline-3-hydroxy-5-carboxylate. L-1-Pyrroline-3-hydroxy-5-carboxylate + NADP+ + 2 H2O <=> L-erythro-4-Hydroxyglutamate + NADPH + H+ (R04445, EC 1.2.1.88). Catalysed by RHH-type transcriptional regulator, proline utilization regulon repressor / proline dehydrogenase / delta 1-pyrroline-5-carboxylate dehydrogenase: VPBB_A1577.
- L-erythro-4-Hydroxyglutamate <=> L-4-Hydroxyglutamate semialdehyde. L-erythro-4-Hydroxyglutamate + NADH + H+ <=> L-4-Hydroxyglutamate semialdehyde + NAD+ + H2O (R05051, EC 1.2.1.88). Catalysed by RHH-type transcriptional regulator, proline utilization regulon repressor / proline dehydrogenase / delta 1-pyrroline-5-carboxylate dehydrogenase: VPBB_A1577.
- L-Serine + Glyoxylate <=> Glycine + Hydroxypyruvate. L-Serine + Pyruvate <=> Hydroxypyruvate + L-Alanine (R00585, EC 2.6.1.51). Catalysed by alanine-glyoxylate transaminase / serine-glyoxylate transaminase / serine-pyruvate transaminase: VPBB_2534.
- Pyridoxine <=> Pyridoxine phosphate. ATP + Pyridoxine <=> ADP + Pyridoxine phosphate (R01909, EC 2.7.1.35). Catalysed by pyridoxine kinase: VPBB_1284, VPBB_A1496.
- Glycine <=> L-2-Amino-3-oxobutanoic acid. Acetyl-CoA + Glycine <=> CoA + L-2-Amino-3-oxobutanoic acid (R00371, EC 2.3.1.29). Catalysed by glycine C-acetyltransferase: VPBB_A1378.
- Glycine <=> L-Threonine. L-Threonine <=> Glycine + Acetaldehyde (R00751, EC 4.1.2.48). Catalysed by threonine aldolase: VPBB_A0920.
- L-Threonine <=> L-2-Amino-3-oxobutanoic acid. L-Threonine + NAD+ <=> L-2-Amino-3-oxobutanoic acid + NADH + H+ (R01465, EC 1.1.1.103). Catalysed by threonine 3-dehydrogenase: VPBB_A1377.
- Ammonia <=> Hydroxylamine. Ammonia + NAD+ + H2O <=> Hydroxylamine + NADH + H+ (R00143, EC 1.7.99.1). Catalysed by hydroxylamine reductase: VPBB_1116.
- Pyruvate <=> (S)-Lactate. (S)-Lactate + 2 Ferricytochrome c <=> Pyruvate + 2 Ferrocytochrome c + 2 H+ (R00196, EC 1.1.2.3). Catalysed by L-lactate dehydrogenase (cytochrome): VPBB_A1369.
- Acetate <=> Acetyl adenylate. ATP + Acetate <=> Diphosphate + Acetyl adenylate (R00316, EC 6.2.1.1). Catalysed by acetyl-CoA synthetase: VPBB_2727.
- Acetyl adenylate <=> Acetyl-CoA. Acetyl adenylate + CoA <=> AMP + Acetyl-CoA (R00236, EC 6.2.1.1). Catalysed by acetyl-CoA synthetase: VPBB_2727.
- Acetaldehyde <=> Acetate. Acetaldehyde + NADP+ + H2O <=> Acetate + NADPH + H+ (R00711, EC 1.2.1.-). Catalysed by aldehyde dehydrogenase: VPBB_1562.
- Acetaldehyde <=> Phosphonoacetaldehyde. Phosphonoacetaldehyde + H2O <=> Acetaldehyde + Orthophosphate (R00747, EC 3.11.1.1). Catalysed by phosphonoacetaldehyde hydrolase: VPBB_A0215.
- Acetyl phosphate <=> Acetate. Acetyl phosphate + H2O <=> Acetate + Orthophosphate (R00317, EC 3.6.1.7). Catalysed by acylphosphatase: VPBB_1486.
- Pyruvate <=> Acetyl-CoA. Pyruvate + CoA + NAD+ <=> Acetyl-CoA + CO2 + NADH + H+ (R00209, EC 1.2.1.104). Catalysed by pyruvate dehydrogenase E1 component: VPBB_2341; dihydrolipoyl dehydrogenase: VPBB_2339; pyruvate dehydrogenase E2 component (dihydrolipoyllysine-residue acetyltransferase): VPBB_2340.
- Pyruvate <=> Acetyl-CoA. Acetyl-CoA + Formate <=> CoA + Pyruvate (R00212, EC 2.3.1.54). Catalysed by formate C-acetyltransferase: VPBB_0946.
- Pyruvate <=> (S)-Lactate. (S)-Lactate + NAD+ <=> Pyruvate + NADH + H+ (R00703, EC 1.1.1.27). Catalysed by L-lactate dehydrogenase: VPBB_A0136.
- Pyruvate <=> (R)-Lactate. (R)-Lactate + NAD+ <=> Pyruvate + NADH + H+ (R00704, EC 1.1.1.28). Catalysed by D-lactate dehydrogenase (quinone): VPBB_A0915; D-lactate dehydrogenase: VPBB_A0133.
- Pyruvate <=> L-Cysteine. L-Cysteine + H2O <=> Hydrogen sulfide + Pyruvate + Ammonia (R00782, EC 4.4.1.13). Catalysed by cysteine-S-conjugate beta-lyase: VPBB_1108.
- L-Cystine <=> Thiocysteine. L-Cystine + H2O <=> Pyruvate + Ammonia + Thiocysteine (R02408, EC 4.4.1.13). Catalysed by cysteine-S-conjugate beta-lyase: VPBB_1108.
- L-Cysteate <=> 3-Sulfopyruvate. L-Cysteate + 2-Oxoglutarate <=> 3-Sulfopyruvate + L-Glutamate (R02433, EC 2.6.1.1). Catalysed by aspartate aminotransferase: VPBB_A0858.
- D-Alanine <=> D-Alanyl-D-alanine. ATP + 2 D-Alanine <=> ADP + Orthophosphate + D-Alanyl-D-alanine (R01150, EC 6.3.2.4). Catalysed by D-alanine-D-alanine ligase: VPBB_A0831.
- Pyruvate <=> Mercaptopyruvate. Mercaptopyruvate + Thioredoxin <=> Hydrogen sulfide + Pyruvate + Thioredoxin disulfide (R03105, EC 2.8.1.2). Catalysed by thiosulfate/3-mercaptopyruvate sulfurtransferase: VPBB_1126, VPBB_A1075.
- L-Cysteine <=> D-Cysteine (R00903, EC 5.1.1.10). Catalysed by amino-acid racemase: VPBB_2698.
- 3-Sulfinylpyruvate <=> 3-Sulfino-L-alanine. 3-Sulfino-L-alanine + 2-Oxoglutarate <=> 3-Sulfinylpyruvate + L-Glutamate (R02619, EC 2.6.1.1). Catalysed by aspartate aminotransferase: VPBB_A0858.
- L-Cysteine + [Enzyme]-cysteine <=> [Enzyme]-S-sulfanylcysteine. [Enzyme]-cysteine + L-Cysteine <=> [Enzyme]-S-sulfanylcysteine + L-Alanine (R07460, EC 2.8.1.7). Catalysed by cysteine desulfurase: VPBB_0568.
- Pyruvate <=> (R)-Lactate. (R)-Lactate + Quinone <=> Pyruvate + Hydroquinone (R11591, EC 1.1.5.12). Catalysed by D-lactate dehydrogenase (quinone): VPBB_A0915.
- Mercaptopyruvate <=> L-Cysteine. L-Cysteine + 2-Oxoglutarate <=> Mercaptopyruvate + Glutamate (R00896, EC 2.6.1.1). Catalysed by aspartate aminotransferase: VPBB_A0858.
- Methylglyoxal <=> Hydroxyacetone. Methylglyoxal + NADPH + H+ <=> Hydroxyacetone + NADP+ (R02528, EC 1.1.1.-). Catalysed by NADP-dependent alcohol dehydrogenase: VPBB_A0776.
- Phosphoenolpyruvate <=> Pyruvate. Nucleoside triphosphate + Pyruvate <=> NDP + Phosphoenolpyruvate (R02320, EC 2.7.1.40). Catalysed by pyruvate kinase: VPBB_0364, VPBB_1875, VPBB_A0770.
- Oxaloacetate <=> L-Aspartate. L-Aspartate + H2O + Oxygen <=> Oxaloacetate + Ammonia + Hydrogen peroxide (R00357, EC 1.4.3.16). Catalysed by L-aspartate oxidase: VPBB_2402.
- Oxaloacetate <=> Pyruvate. Oxaloacetate + 2 Sodium cation <=> Pyruvate + CO2 + 2 Sodium cation (R12212, EC 7.2.4.2). Catalysed by oxaloacetate decarboxylase (Na+ extruding) subunit alpha: VPBB_2366; carboxybiotin decarboxylase: VPBB_2365.
- Glyoxylate <=> Glycolate. Glycolate + NAD+ <=> Glyoxylate + NADH + H+ (R00717, EC 1.1.1.29). Catalysed by glycerate dehydrogenase: VPBB_2497.
- 2-Oxoglutarate <=> Succinyl-CoA. 2-Oxoglutarate + CoA + NAD+ <=> Succinyl-CoA + CO2 + NADH + H+ (R08549, EC 1.2.1.105). Catalysed by 2-oxoglutarate dehydrogenase E1 component: VPBB_0804; dihydrolipoyl dehydrogenase: VPBB_2339; 2-oxoglutarate dehydrogenase E2 component (dihydrolipoamide succinyltransferase): VPBB_0805.
- D-Glutamate <=> D-Glutamine. D-Glutamine + H2O <=> D-Glutamate + Ammonia (R01579, EC 3.5.1.2). Catalysed by glutaminase: VPBB_2443.
- L-Glutamine <=> D-Glutamine (R00579, EC 5.1.1.10). Catalysed by amino-acid racemase: VPBB_2698.
